A KEGG organism pathway
Organism: Actinosynnema mirum (Prokaryotes > Bacteria > Actinomycetota > Actinosynnema)
Derived from the reference map by orthology, which does not show that the pathway is active here.

Reaction sequence 1 (genes listed for only part of it)
(1) Sulfate => Adenylyl sulfate. ATP + Sulfate <=> Diphosphate + Adenylyl sulfate (R00529, EC 2.7.7.4). Catalysed by sulfate adenylyltransferase subunit 1: Amir_1235; sulfate adenylyltransferase subunit 2: Amir_1236.
(2) Adenylyl sulfate => 3'-Phosphoadenylyl sulfate. Reaction R00509. No gene is listed for this step.
(3) 3'-Phosphoadenylyl sulfate => Sulfite. Thioredoxin + 3'-Phosphoadenylyl sulfate <=> Thioredoxin disulfide + Sulfite + Adenosine 3',5'-bisphosphate (R02021, EC 1.8.4.8). Catalysed by phosphoadenosine phosphosulfate reductase: Amir_1237.
(4) Sulfite => Hydrogen sulfide. Hydrogen sulfide + 6 Oxidized ferredoxin + 3 H2O <=> Sulfite + 6 Reduced ferredoxin + 6 H+ (R00859, EC 1.8.7.1). Catalysed by sulfite reductase (ferredoxin): Amir_1239.

Further reactions
Hydrogen sulfide => L-Cysteine. O-Acetyl-L-serine + Hydrogen sulfide <=> L-Cysteine + Acetate (R00897, EC 2.5.1.47). Catalysed by cysteine synthase: Amir_3847, Amir_6696.

Other genes on the map
Amir_2516: thiosulfate dehydrogenase (quinone) large subunit [K16937; EC 1.8.5.2]

The pathway described above: Sulfur cycle - Actinosynnema mirum
KEGG pathway ami01320
Class: Pathway map
